filtered-Reactions.tbl (DriesClose/Validation-PaRMMoSaHN): C4 photosynthetic carbon assimilation cycle, NAD-ME type
Organism: an organism or community that the file does not name
9 reactions and 3 genes.

1. L-Alanine:2-oxoglutarate aminotransferase (rxn00191_c0), EC 2.6.1.2
   2-Oxoglutarate + L-Alanine <=> Pyruvate + L-Glutamate  (cytosol)
   Genes: OCPOBL_02380
   KEGG R00258; MetaNetX MNXR95698

2. ATP:pyruvate,phosphate phosphotransferase (rxn00151_c0), EC 2.7.9.1
   Pyruvate + ATP + Phosphate => 2 H+ + AMP + PPi + Phosphoenolpyruvate  (cytosol)
   Genes: OCPOBL_02705
   KEGG R00206; MetaNetX MNXR103107

3. L-Aspartate:2-oxoglutarate aminotransferase (rxn00260_c0), EC 2.6.1.1
   2-Oxoglutarate + L-Aspartate <=> L-Glutamate + Oxaloacetate  (cytosol)
   Genes: OCPOBL_04985
   KEGG R00355; MetaNetX MNXR96079

4. L-Phenylalanine:2-oxoglutarate aminotransferase (rxn00493_c0), EC 2.6.1.1, 2.6.1.57, 2.6.1.27
   2-Oxoglutarate + L-Phenylalanine <=> L-Glutamate + Phenylpyruvate  (cytosol)
   Genes: OCPOBL_04985
   MetaNetX MNXR102631

5. L-Tyrosine:2-oxoglutarate aminotransferase (rxn00527_c0), EC 2.6.1.1
   2-Oxoglutarate + L-Tyrosine <=> L-Glutamate + p-hydroxyphenylpyruvate  (cytosol)
   Genes: OCPOBL_04985
   KEGG R00734; MetaNetX MNXR105000

6. L-Cysteine:2-oxoglutarate aminotransferase (rxn00647_c0), EC 2.6.1.1
   2-Oxoglutarate + L-Cysteine <=> L-Glutamate + Mercaptopyruvate  (cytosol)
   Genes: OCPOBL_04985
   KEGG R00895, R00896; MetaNetX MNXR96990

7. L-Cysteate:2-oxoglutarate aminotransferase (rxn01757_c0), EC 2.6.1.1
   2-Oxoglutarate + L-Cysteate <=> L-Glutamate + 3-Sulfopyruvate  (cytosol)
   Genes: OCPOBL_04985
   KEGG R02433; MetaNetX MNXR95161

8. 3-Sulfino-L-alanine:2-oxoglutarate aminotransferase (rxn01906_c0), EC 2.6.1.1
   2-Oxoglutarate + 3-Sulfinoalanine <=> L-Glutamate + 3-Sulfinopyruvate  (cytosol)
   Genes: OCPOBL_04985
   KEGG R02619; MetaNetX MNXR107620

9. L-erythro-4-Hydroxyglutamate:2-oxoglutarate aminotransferase (rxn15507_c0), EC 2.6.1.1
   2-Oxoglutarate + (2S,4R)-2-amino-4-hydroxypentanedioate <=> L-Glutamate + (2R)-2-hydroxy-4-oxopentanedioate  (cytosol)
   Genes: OCPOBL_04985

Genes: OCPOBL_02705, OCPOBL_02380, OCPOBL_04985